A KEGG organism pathway
Organism: Chlamydia trachomatis L2b/Ams5 (Prokaryotes > Bacteria > Chlamydiota > Chlamydia)
Projected from a reference pathway through KEGG orthologs, so not all of it need apply to this organism.

## Reaction sequence 1 (genes listed for only part of it)
1. D-Glucose 1-phosphate => UDP-glucose. Reaction R00289. No gene is listed for this step.
2. UDP-glucose => Amylose. Reaction R00292. No gene is listed for this step.
3. From the substrate of step 1: D-Glucose 1-phosphate => ADP-glucose. ATP + D-Glucose 1-phosphate <=> Diphosphate + ADP-glucose (R00948, EC 2.7.7.27). Catalysed by glucose-1-phosphate adenylyltransferase: L2BAMS5_00514.
4. ADP-glucose => Amylose. ADP-glucose + Amylose <=> ADP + Amylose (R02421, EC 2.4.1.21). Catalysed by starch synthase: L2BAMS5_00847.
5. Amylose <=> Starch (R02110, EC 2.4.1.18). Catalysed by 1,4-alpha-glucan branching enzyme: L2BAMS5_00926.

## Further reactions
Starch => Maltodextrin. Starch + n H2O <=> (n+1) Maltodextrin (R11261, EC 3.2.1.68). Catalysed by isoamylase: L2BAMS5_00044.
Starch => D-Glucose 1-phosphate. Starch + Orthophosphate <=> Amylose + D-Glucose 1-phosphate (R02111, EC 2.4.1.1). Catalysed by glycogen phosphorylase: L2BAMS5_00254; 4-alpha-glucanotransferase: L2BAMS5_00088.
D-Glucose 6-phosphate <=> D-Fructose 6-phosphate (R00771, EC 5.3.1.9). Catalysed by glucose-6-phosphate isomerase: L2BAMS5_00392.
Maltose => D-Glucose + Amylose. Amylose + n D-Glucose <=> n Maltose (R05196, EC 2.4.1.25). Catalysed by 4-alpha-glucanotransferase: L2BAMS5_00088.

Name of this pathway: Starch and sucrose metabolism - Chlamydia trachomatis L2b/Ams5
KEGG pathway ctlz00500
Class: Metabolism > Carbohydrate metabolism

## Modules complete in this genome
Glycogen biosynthesis, glucose-1P => glycogen/starch (M00854)
